One carbon pool by folate in Acidithiobacillus ferrivorans SS3
Subsystem of Path2Models BMID000000141132, a genome-scale metabolic model of Acidithiobacillus ferrivorans SS3. It holds 22 reactions and 18 genes.
The model assigns no subsystems; reactions are grouped by the KEGG pathway of their KEGG reaction, so a group may be only a fragment of its pathway. Arrows are two-way because the pipeline did not curate directions.

1. 5,10-methylenetetrahydrofolate,NADPH:dUMP C-methyltransferase, EC 2.1.1.148
   H(+) + (6R)-5,10-methylenetetrahydrofolate + dUMP + NADPH <-> dTMP + NADP(+) + (6S)-5,6,7,8-tetrahydrofolate  (intracellular)
   Genes: Acife_2165 or MetaCyc_GH39_2195_MONOMER

2. 5,10-Methylenetetrahydrofolate:dUMP C-methyltransferase, EC 2.1.1.45
   (6R)-5,10-methylenetetrahydrofolate + dUMP <-> dTMP + dihydrofolate(2-)  (intracellular)

3. 5,6,7,8-tetrahydrofolate:NADP+ oxidoreductase, EC 1.5.1.3
   H(+) + dihydrofolate(2-) + NADPH <-> NADP(+) + (6S)-5,6,7,8-tetrahydrofolate  (intracellular)
   Genes: MetaCyc_GH39_30_MONOMER

4. 5-methyltetrahydrofolate:NADP+ oxidoreductase, EC 1.5.1.20, 1.7.99.5
   H(+) + (6R)-5,10-methylenetetrahydrofolate + NADPH <-> 5-methyltetrahydrofolate(2-) + NADP(+)  (intracellular)
   Genes: Acife_0972

5. 5-methyltetrahydrofolate:NAD+ oxidoreductase, EC 1.5.1.20
   H(+) + NADH(2-) + (6R)-5,10-methylenetetrahydrofolate <-> 5-methyltetrahydrofolate(2-) + NAD(+)  (intracellular)
   Genes: Acife_0972 or MetaCyc_GH39_979_MONOMER

6. 5-Methyltetrahydrofolate:L-homocysteine S-methyltransferase, EC 2.1.1.13, 2.1.1.14
   L-methionine zwitterion + (6S)-5,6,7,8-tetrahydrofolate <-> homocysteine zwitterion + 5-methyltetrahydrofolate(2-)  (intracellular)
   Genes: Acife_2742

7. 5-methyltetrahydrofolate:ferredoxin oxidoreductase, EC 1.5.7.1
   2 H(+) + 2 reduced ferredoxin + (6R)-5,10-methylenetetrahydrofolate <-> 2 oxidized ferredoxin + 5-methyltetrahydrofolate(2-)  (intracellular)
   Genes: Acife_0972 or MetaCyc_GH39_979_MONOMER

8. Trimethylsulfonium:tetrahydrofolate N-methyltransferase, EC 2.1.1.19
   H(+) + 5-methyltetrahydrofolate(2-) + dimethyl sulfide <-> trimethylsulfonium + (6S)-5,6,7,8-tetrahydrofolate  (intracellular)

9. 10-Formyltetrahydrofolate:5'-phosphoribosylglycinamide formyltransferase, EC 2.1.2.2
   H(+) + N(2)-formyl-N(1)-(5-phospho-D-ribosyl)glycinamide(2-) + (6S)-5,6,7,8-tetrahydrofolate <-> 10-formyltetrahydrofolate(2-) + N(1)-(5-phospho-D-ribosyl)glycinamide(1-)  (intracellular)
   Genes: Acife_1370 or Acife_1432 or Acife_1072 or MetaCyc_GH39_1455_MONOMER

10. 10-Formyltetrahydrofolate:5'-phosphoribosyl-5-amino-4-imidazolecarboxamide formyltransferase, EC 2.1.2.3
   10-formyltetrahydrofolate(2-) + 5-amino-1-(5-phospho-D-ribosyl)imidazole-4-carboxamide(2-) <-> 5-formamido-1-(5-phospho-D-ribosyl)imidazole-4-carboxamide(2-) + (6S)-5,6,7,8-tetrahydrofolate  (intracellular)
   Genes: Acife_1072 or Acife_1370 or Acife_1432 or MetaCyc_GH39_1082_MONOMER

11. 5,10-Methylenetetrahydrofolate:glycine hydroxymethyltransferase, EC 2.1.2.1
   (6R)-5,10-methylenetetrahydrofolate + H2O + glycine <-> L-serine + (6S)-5,6,7,8-tetrahydrofolate  (intracellular)
   Genes: Acife_2736 or Acife_1788 or MetaCyc_GH39_2786_MONOMER

12. S-aminomethyldihydrolipoylprotein:(6S)-tetrahydrofolate aminomethyltransferase (ammonia-forming), EC 2.1.2.10
   NH4(+) + dihydrolipoylprotein + (6R)-5,10-methylenetetrahydrofolate <-> (6S)-5,6,7,8-tetrahydrofolate + S(8)-aminomethyldihydrolipoylprotein  (intracellular)
   Genes: Acife_1788 or Acife_2736

13. R04326, EC 2.1.2.2
   H2O + N(1)-(5-phospho-D-ribosyl)glycinamide(1-) + (6R)-5,10-methenyltetrahydrofolate <-> 2 H(+) + N(2)-formyl-N(1)-(5-phospho-D-ribosyl)glycinamide(2-) + (6S)-5,6,7,8-tetrahydrofolate  (intracellular)
   Genes: Acife_1370 or Acife_1432

14. 10-Formyltetrahydrofolate:L-methionyl-tRNA N-formyltransferase, EC 2.1.2.9
   (6S)-5,6,7,8-tetrahydrofolate + N-formylmethionyl-tRNA(fMet) <-> 10-formyltetrahydrofolate(2-) + Met-tRNA(Met)  (intracellular)
   Genes: Acife_0016

15. 5,10-Methenyltetrahydrofolate 5-hydrolase (decyclizing), EC 3.5.4.9, 6.3.4.3
   H2O + (6R)-5,10-methenyltetrahydrofolate <-> H(+) + 10-formyltetrahydrofolate(2-)  (intracellular)
   Genes: Acife_1414 or MetaCyc_GH39_1436_MONOMER

16. Formate:tetrahydrofolate ligase (ADP-forming), EC 3.5.4.9, 6.3.4.3
   ATP + formate + (6S)-5,6,7,8-tetrahydrofolate <-> 10-formyltetrahydrofolate(2-) + ADP + phosphate  (intracellular)
   Genes: Acife_1072 or Acife_1370 or Acife_1432 or MetaCyc_GH39_1436_MONOMER

17. 10-Formyltetrahydrofolate amidohydrolase, EC 3.5.1.10
   H2O + 10-formyltetrahydrofolate(2-) <-> H(+) + formate + (6S)-5,6,7,8-tetrahydrofolate  (intracellular)

18. 5,10-Methylenetetrahydrofolate:D-alanine 2-hydroxymethyltransferase, EC 2.1.2.7
   D-alanine zwitterion + (6R)-5,10-methylenetetrahydrofolate + H2O <-> 2-methylserine zwitterion + (6S)-5,6,7,8-tetrahydrofolate  (intracellular)
   Genes: Acife_1788 or Acife_2736

19. 5,10-methylenetetrahydrofolate:NAD+ oxidoreductase, EC 1.5.1.15, 1.5.1.5
   (6R)-5,10-methylenetetrahydrofolate + NAD(+) <-> NADH(2-) + (6R)-5,10-methenyltetrahydrofolate  (intracellular)
   Genes: Acife_1414 or MetaCyc_GH39_1436_MONOMER

20. 5,10-methylenetetrahydrofolate:NADP+ oxidoreductase, EC 1.5.1.5
   (6R)-5,10-methylenetetrahydrofolate + NADP(+) <-> (6R)-5,10-methenyltetrahydrofolate + NADPH  (intracellular)
   Genes: Acife_1414 or MetaCyc_GH39_1436_MONOMER

21. 5-Formyltetrahydrofolate cyclo-ligase (ADP-forming), EC 6.3.3.2
   H(+) + ATP + 5-Formyltetrahydrofolate <-> H(+) + (6R)-5,10-methenyltetrahydrofolate + ADP + phosphate  (intracellular)
   Genes: Acife_1256

22. S-Aminomethyldihydrolipoylprotein:(6S)-tetrahydrofolate aminomethyltransferase (ammonia-forming), EC 2.1.2.10
   H2O + (6R)-5,10-methenyltetrahydrofolate <-> H(+) + 5-Formyltetrahydrofolate  (intracellular)
   Genes: Acife_1788

Genes: Acife_1370, Acife_1432, Acife_1072, MetaCyc_GH39_1455_MONOMER, MetaCyc_GH39_1082_MONOMER, Acife_2165, MetaCyc_GH39_2195_MONOMER, Acife_2736, Acife_1788, MetaCyc_GH39_2786_MONOMER, Acife_0972, MetaCyc_GH39_979_MONOMER, Acife_1414, MetaCyc_GH39_1436_MONOMER, Acife_1256, Acife_0016, Acife_2742, MetaCyc_GH39_30_MONOMER